One subsystem of Path2Models BMID000000140390, a genome-scale metabolic model of Lactobacillus kefiranofaciens (strain ZW3): 21 reactions and 17 genes.
The model assigns no subsystems; reactions are grouped by the KEGG pathway of their KEGG reaction, so a group may be only a fragment of its pathway. Arrows are two-way because the pipeline did not curate directions.

- CoA + acetoacetyl-CoA(4-) ⇌ 2 acetyl-CoA(4-) in the intracellular. Acetyl-CoA:acetyl-CoA C-acetyltransferase (EC 2.3.1.16, 2.3.1.9), encoded by WANG_1021. KEGG R00238.
- H2O + acetyl-CoA(4-) + oxaloacetate ⇌ H(+) + CoA + citrate in the intracellular. acetyl-CoA:oxaloacetate C-acetyltransferase (thioester-hydrolysing) (EC 2.3.3.1, 2.3.3.3, 4.1.3.7), encoded by WANG_0745 or WANG_0746 or WANG_0747. KEGG R00351.
- H2O + cis-aconitate(3-) ⇌ citrate in the intracellular. citrate hydro-lyase (cis-aconitate-forming) (EC 4.2.1.3, 4.2.1.4), no gene assigned. KEGG R01325.
- acetyl-CoA(4-) + glyoxylate ⇌ (S)-malyl-CoA in the intracellular. (3S)-3-carboxy-3-hydroxypropanoyl-CoA glyoxylate-lyase (acetyl-CoA-forming) (EC 4.1.3.24), encoded by MetaCyc_GHZJ_779_MONOMER. KEGG R00473.
- CoA + ATP + (S)-malate ⇌ (S)-malyl-CoA + ADP + phosphate in the intracellular. (S)-Malate:CoA ligase (ADP-forming) (EC 6.2.1.9), no gene assigned. KEGG R01256.
- H2O + acetyl-CoA(4-) + glyoxylate ⇌ H(+) + CoA + (S)-malate in the intracellular. acetyl-CoA:glyoxylate C-acetyltransferase (thioester-hydrolysing, carboxymethyl-forming) (EC 2.3.3.9, 4.1.3.2), no gene assigned. KEGG R00472.
- H(+) + NADH(2-) + oxaloacetate ⇌ NAD(+) + (S)-malate in the intracellular. (S)-malate:NAD+ oxidoreductase (EC 1.1.1.299, 1.1.1.37, 1.1.1.38), encoded by MetaCyc_GHZJ_788_MONOMER. KEGG R00342.
- glycine + (6S)-5,6,7,8-tetrahydrofolate + NAD(+) ⇌ NADH(2-) + CO(2) + NH4(+) + (6R)-5,10-methylenetetrahydrofolate in the intracellular. glycine synthase (EC 1.4.4.2, 1.8.1.4, 2.1.2.10), encoded by MetaCyc_GHZJ_612_MONOMER. KEGG R01221.
- H(+) + oxalyl-CoA(5-) ⇌ CO(2) + formyl-CoA(4-) in the intracellular. oxalyl-CoA carboxy-lyase (formyl-CoA-forming) (EC 4.1.1.8), encoded by WANG_0089. KEGG R01908.
- formate + NAD(+) ⇌ NADH(2-) + CO(2) in the intracellular. Formate:NAD+ oxidoreductase (EC 1.2.1.2), no gene assigned. KEGG R00519.
- H(+) + NADH(2-) + 2-hydroxy-3-oxopropanoate ⇌ D-glycerate + NAD(+) in the intracellular. (R)-Glycerate:NAD+ oxidoreductase (EC 1.1.1.-, 1.1.1.60), encoded by MetaCyc_GHZJ_656_MONOMER. KEGG R01745.
- H(+) + 3-phospho-D-glycerate + ADP ⇌ D-glycerate + ATP in the intracellular. ATP:(R)-glycerate 3-phosphotransferase (EC 2.7.1.31), encoded by WANG_0934 or MetaCyc_GHZJ_968_MONOMER. KEGG R01514.
- H(+) + 3-hydroxypyruvate + NADPH ⇌ D-glycerate + NADP(+) in the intracellular. D-Glycerate:NADP+ 2-oxidoreductase (EC 1.1.1.79, 1.1.1.81, 1.1.1.92), encoded by MetaCyc_GHZJ_757_MONOMER. KEGG R01392.
- H(+) + 2-hydroxy-3-oxopropanoate + NADPH ⇌ D-glycerate + NADP(+) in the intracellular. (R)-Glycerate:NADP+ oxidoreductase (EC 1.1.1.60), encoded by MetaCyc_GHZJ_656_MONOMER. KEGG R01747.
- (6R)-5,10-methylenetetrahydrofolate + H2O + glycine ⇌ L-serine + (6S)-5,6,7,8-tetrahydrofolate in the intracellular. 5,10-Methylenetetrahydrofolate:glycine hydroxymethyltransferase (EC 2.1.2.1), encoded by WANG_1875 or MetaCyc_GHZJ_1933_MONOMER. KEGG R00945.
- L-serine + glyoxylate ⇌ glycine + 3-hydroxypyruvate in the intracellular. L-Serine:glyoxylate aminotransferase (EC 2.6.1.45), encoded by WANG_1875. KEGG R00588.
- H2O + 10-formyltetrahydrofolate(2-) ⇌ H(+) + formate + (6S)-5,6,7,8-tetrahydrofolate in the intracellular. 10-Formyltetrahydrofolate amidohydrolase (EC 3.5.1.10), no gene assigned. KEGG R00944.
- H(+) + L-glutamine zwitterion + ADP + phosphate ⇌ NH4(+) + ATP + L-glutamate in the intracellular. L-Glutamate:ammonia ligase (ADP-forming) (EC 6.3.1.2), encoded by WANG_0283 or MetaCyc_GHZJ_315_MONOMER. KEGG R00253.
- H2O + crotonoyl-CoA(4-) ⇌ (R)-3-hydroxybutanoyl-CoA(4-) in the intracellular. (3R)-3-Hydroxybutanoyl-CoA hydro-lyase (EC 1.1.1.36, 4.2.1.55), no gene assigned. KEGG R03027.
- hydrogen peroxide + glyoxylate ⇌ glycolate + dioxygen in the intracellular. Glycolate:oxygen 2-oxidoreductase (EC 1.1.3.-, 1.1.3.15), encoded by MetaCyc_GHZJ_247_MONOMER. KEGG R00475.
- AH2 + glyoxylate ⇌ glycolate + an oxidized electron acceptor in the intracellular. glycolate:acceptor 2-oxidoreductase (EC 1.1.99.14), encoded by MetaCyc_GHZJ_247_MONOMER. KEGG R00476.

Genes: WANG_1021, WANG_0283, MetaCyc_GHZJ_315_MONOMER, WANG_0934, MetaCyc_GHZJ_968_MONOMER, WANG_1875, MetaCyc_GHZJ_1933_MONOMER, WANG_0089, WANG_0745, WANG_0746, WANG_0747, MetaCyc_GHZJ_757_MONOMER, MetaCyc_GHZJ_779_MONOMER, MetaCyc_GHZJ_788_MONOMER, MetaCyc_GHZJ_612_MONOMER, MetaCyc_GHZJ_247_MONOMER, MetaCyc_GHZJ_656_MONOMER

Subsystem: Glyoxylate and dicarboxylate metabolism